AGORA2 Escherichia coli KTE168: Methane metabolism
Organism: Escherichia coli KTE168
5 reactions and 6 genes.

1. 6-phospho-3-hexuloisomerase (6P3HXI), EC 5.3.1.27
   D-arabino-6-Phospho-hex-3-ulose <=> D-Fructose 6-phosphate  (cytosol)
   Genes: WP_000339041.1 or (WKO_RS05255 or WP_001149592.1)

2. alpha,beta-Dihydroxyethyl-TPP:formaldehyde glycolaldehydetransferase (FALDGAT)
   alpha,beta-Dihydroxyethyl-ThDP + formaldehyde <=> glycerone + H+ + Thiamine diphosphate  (cytosol)
   Genes: WP_000006816.1

3. D-Xylulose-5-phosphate:formaldehyde glycolaldehydetransferase (X5PGAT)
   formaldehyde + D-xylulose 5-phosphate(2-) <=> glycerone + Glyceraldehyde 3-phosphate  (cytosol)
   Genes: WP_000006816.1

4. formaldehyde dehydrogenase (FALDH2), EC 1.1.1, 1.1.1.284
   hydroxymethylglutathione + NAD+ <=> S-formylglutathionate(1-) + H+ + NADH  (cytosol)
   Genes: WP_001546513.1 or WKO_RS21660

5. S-(hydroxymethyl)glutathione:NADP+ oxidoreductase (SHMGTyOX), EC 1.1.1.284
   S-(hydroxymethyl)glutathione(1-) + NADP+ <=> S-formylglutathionate(1-) + H+ + NADPH  (cytosol)
   Genes: WKO_RS21660 or WP_001546513.1